Cysteine and methionine metabolism - Candidatus Carsonella ruddii HC
KEGG pathway crh00270
Organism: Candidatus Carsonella ruddii HC (Prokaryotes > Bacteria > other Gammaproteobacteria > Carsonella)
Derived from the reference map by orthology, which does not show that the pathway is active here.
Class: Metabolism > Amino acid metabolism

[Methionine biosynthesis, aspartate => homoserine => methionine (module M00017, partly present)]
1) L-Aspartate => 4-Phospho-L-aspartate. ATP + L-Aspartate <=> ADP + 4-Phospho-L-aspartate (R00480, EC 2.7.2.4). Catalysed by aspartate kinase: lysC (A353_0144).
2) 4-Phospho-L-aspartate => L-Aspartate 4-semialdehyde. L-Aspartate 4-semialdehyde + Orthophosphate + NADP+ <=> 4-Phospho-L-aspartate + NADPH + H+ (R02291, EC 1.2.1.11). Catalysed by aspartate-semialdehyde dehydrogenase: asd (A353_0111).
3) L-Aspartate 4-semialdehyde <=> L-Homoserine. L-Homoserine + NAD+ <=> L-Aspartate 4-semialdehyde + NADH + H+ (R01773, EC 1.1.1.3). Catalysed by homoserine dehydrogenase: thrA (A353_0160). Alternatively: L-Homoserine + NADP+ <=> L-Aspartate 4-semialdehyde + NADPH + H+ (R01775, EC 1.1.1.3). Catalysed by homoserine dehydrogenase: thrA.
4) L-Homoserine <=> O-Succinyl-L-homoserine. Reaction R01777. No gene is listed for this step.
5) O-Succinyl-L-homoserine => L-Cystathionine. Reaction R03260. No gene is listed for this step.
6) From the product of step 3: L-Homoserine => O-Phospho-L-homoserine. Reaction R01771. No gene is listed for this step.
7) O-Phospho-L-homoserine => L-Cystathionine. Reaction R13363. No gene is listed for this step.
8) L-Cystathionine => L-Homocysteine. Reaction R01286. No gene is listed for this step.
9) L-Homocysteine => L-Methionine. 5-Methyltetrahydropteroyltri-L-glutamate + L-Homocysteine <=> Tetrahydropteroyltri-L-glutamate + L-Methionine (R04405, EC 2.1.1.14). Catalysed by 5-methyltetrahydropteroyltriglutamate--homocysteine methyltransferase: metE (A353_025).

[Further reactions]
2-Oxobutanoate <=> (S)-2-Aminobutanoate. (S)-2-Aminobutanoate + 2-Oxoglutarate <=> 2-Oxobutanoate + L-Glutamate (R10991, EC 2.6.1.42). Catalysed by branched-chain amino acid aminotransferase: ilvE (A353_0215).
